Path2Models BMID000000141313: Steroid degradation
Organism: Xanthomonas oryzae pv. oryzae (strain MAFF 311018)
6 reactions and 1 gene.
The model assigns no subsystems; reactions are grouped by the KEGG pathway of their KEGG reaction, so a group may be only a fragment of its pathway. Arrows are two-way because the pipeline did not curate directions.

1. 4,5:9,10-diseco-3-hydroxy-5,9,17-trioxoandrosta-1(10),2-diene-4-oate hydrolase ( (2Z,4Z)-2-hydroxyhexa-2,4-dienoate-forming), EC 3.7.1.17
   H2O + 3-Hydroxy-5,9,17-trioxo-4,5:9,10-disecoandrosta-1(10),2-dien-4-oate <=> H(+) + 2-Hydroxy-cis-hex-2,4-dienoate + 9,17-dioxo-1,2,3,4,10,19-hexanorandrostan-5-oate  (intracellular)

2. 3,4-Dihydroxy-9,10-secoandrosta-1,3,5(10)-triene-9,17-dione:oxygen 4,5-oxidoreductase (decyclizing), EC 1.13.11.25
   H(+) + 3-Hydroxy-5,9,17-trioxo-4,5:9,10-disecoandrosta-1(10),2-dien-4-oate <=> 3,4-dihydroxy-9,10-secoandrosta-1,3,5(10)-triene-9,17-dione + dioxygen  (intracellular)

3. 3-hydroxy-9,10-secoandrosta-1,3,5(10)-triene-9,17-dione,FMNH2:oxygen oxidoreductase, EC 1.14.14.12
   H(+) + H2O + 3,4-dihydroxy-9,10-secoandrosta-1,3,5(10)-triene-9,17-dione + flavin mononucleotide <=> FMNH2 + dioxygen + 3-hydroxy-9,10-secoandrosta-1,3,5(10)-triene-9,17-dione  (intracellular)

4. R09885
   3-hydroxy-9,10-secoandrosta-1,3,5(10)-triene-9,17-dione <=> 9alpha-hydroxyandrosta-1,4-diene-3,17-dione  (intracellular)

5. androsta-1,4-diene-3,17-dione,NADH:oxygen oxidoreductase (9alpha-hydroxylating), EC 1.14.13.142
   H2O + 9alpha-hydroxyandrosta-1,4-diene-3,17-dione + NAD(+) <=> H(+) + NADH(2-) + androsta-1,4-diene-3,17-dione + dioxygen  (intracellular)
   Genes: MetaCyc_GIX9_4246_MONOMER

6. androstenedione:acceptor Delta1-oxidoreductase, EC 1.3.99.4
   androstenedione + an oxidized electron acceptor <=> AH2 + androsta-1,4-diene-3,17-dione  (intracellular)